One subsystem of AGORA2 Streptococcus pneumoniae GA47283, a genome-scale metabolic model of Streptococcus pneumoniae GA47283, version 2.01: 8 reactions and 1 gene.

1. glutamate-1-semialdehyde aminotransferase, EC 5.4.3.8
   L-Glutamate 1-semialdehyde ⇌ 5-Amino-4-oxopentanoate  (cytosol)

2. Porphobilinogen Synthase, EC 4.2.1.24
   2 5-Amino-4-oxopentanoate → 2 H2O + H+ + Porphobilinogen  (cytosol)

3. Hydroxymethylbilane Synthase, EC 2.5.1.61, 4.3.1.8
   H2O + 4 Porphobilinogen → Hydroxymethylbilane + 4 Ammonium  (cytosol)

4. Uroporphyrinogen-Iii Synthase, EC 4.2.1.75
   Hydroxymethylbilane → H2O + Uroporphyrinogen III  (cytosol)

5. Uroporphyrinogen Decarboxylase (Uroporphyrinogen Iii), EC 4.1.1.37
   4 H+ + Uroporphyrinogen III → 4 CO2 + Coproporphyrinogen III  (cytosol)

6. Coproporphyrinogen Oxidase (O2 Required), EC 1.3.3.3
   Coproporphyrinogen III + 2 H+ + O2 → 2 CO2 + 2 H2O + Protoporphyrinogen IX  (cytosol)
   Genes: SPAR91_RS10215

7. protoporphyrin hydrolase, EC 1.3.3.4
   3 O2 + 2 Protoporphyrinogen IX → 6 H2O + 2 Protoporphyrin  (cytosol)

8. Ferrochelatase, Cytosol
   Fe2+ + Protoporphyrin → 2 H+ + Protoheme  (cytosol)

Subsystem: Heme synthesis